CL_bin_4_pep (JianfengLiu1/Biohydrogen_GEMs_iMeta): Amino acids and related molecules
Organism: an organism or community that the file does not name
5 reactions and 4 genes.
The model file names no subsystems; reactions are grouped by the subsystem or pathway that their identifiers have in BiGG, VMH, KEGG or MetaCyc, so a group may be only a fragment of its pathway.

1. Acetylornithine deacetylase (ACODA_1), EC 3.5.1.14, 3.5.1.16
   N2-Acetyl-L-ornithine + H2O → Acetate + L Ornithine  (cytosol)

2. Ornithine carbamoyltransferase (OCBT_1), EC 2.1.3.3
   Carbamoyl phosphate + L Ornithine ⇌ L-Citrulline + H+ + Phosphate  (cytosol)
   Genes: CL_bin_4_GM001693

3. Imidazole glycerol 3 phosphate synthase (IG3PS_1), EC 2.4.2.-, 4.1.3.-
   L-Glutamine + 5-[(5-phospho-1-deoxyribulos-1-ylamino)methylideneamino]-1-(5-phosphoribosyl)imidazole-4-carboxamide → 5-Amino-1-(5-Phospho-D-ribosyl)imidazole-4-carboxamide + D-erythro-1-(Imidazol-4-yl)glycerol 3-phosphate + L-Glutamate + H+  (cytosol)
   Genes: CL_bin_4_GM000822

4. Phosphoribosyl AMP cyclohydrolase (PRAMPC_1), EC 3.5.4.19
   H2O + 1-(5-Phosphoribosyl)-AMP → 1-(5-Phosphoribosyl)-5-[(5-phosphoribosylamino)methylideneamino]imidazole-4-carboxamide  (cytosol)
   Genes: CL_bin_4_GM000821

5. Tryptophanase  L cysteine (TRPAS1), EC 4.4.1.1, 4.4.1.28, 4.4.1.8
   L-Cysteine + H2O → Hydrogen sulfide + Ammonium + Pyruvate  (cytosol)
   Genes: CL_bin_4_GM001712